Lysine biosynthesis in Prevotella denticola (strain F0289)
Subsystem of Path2Models BMID000000141398, a genome-scale metabolic model of Prevotella denticola (strain F0289). It holds 14 reactions and 20 genes.
The model assigns no subsystems; reactions are grouped by the KEGG pathway of their KEGG reaction, so a group may be only a fragment of its pathway. Arrows are two-way because the pipeline did not curate directions.

reaction | equation | compartment | EC | gene rule | PMID
ATP:L-aspartate 4-phosphotransferase | ATP + L-aspartate(1-) ⇌ 4-phosphonato-L-aspartic acid(2-) + ADP | intracellular | 2.7.2.4 | HMPREF9137_1034 or HMPREF9137_2449 or MetaCyc_GHQS_1034_MONOMER or MetaCyc_GHQS_2446_MONOMER | -
L-Aspartate-4-semialdehyde:NADP+ oxidoreductase (phosphorylating) | H(+) + 4-phosphonato-L-aspartic acid(2-) + NADPH ⇌ L-aspartate 4-semialdehyde + NADP(+) + phosphate | intracellular | 1.2.1.11 | HMPREF9137_0256 or MetaCyc_GHQS_256_MONOMER | -
L-Homoserine:NAD+ oxidoreductase | H(+) + NADH(2-) + L-aspartate 4-semialdehyde ⇌ L-homoserine zwitterion + NAD(+) | intracellular | 1.1.1.3 | HMPREF9137_2449 | -
L-homoserine:NADP+ oxidoreductase | H(+) + L-aspartate 4-semialdehyde + NADPH ⇌ L-homoserine zwitterion + NADP(+) | intracellular | 1.1.1.3 | HMPREF9137_2449 or MetaCyc_GHQS_2446_MONOMER | -
2,3,4,5-Tetrahydrodipicolinate:NADP+ oxidoreductase | H(+) + NADPH + (S)-2,3-dihydrodipicolinate ⇌ (S)-2,3,4,5-tetrahydrodipicolinate(2-) + NADP(+) | intracellular | 1.3.1.26 | HMPREF9137_0605 | -
meso-2,6-diaminoheptanedioate:NADP+ oxidoreductase (deaminating) | H2O + NADP(+) + meso-2,6-diaminopimelic acid dizwitterion ⇌ H(+) + NH4(+) + (S)-2-amino-6-oxopimelate + NADPH | intracellular | 1.4.1.16 | HMPREF9137_1783 or MetaCyc_GHQS_1781_MONOMER | -
R04336 | H(+) + H2O + (S)-2,3,4,5-tetrahydrodipicolinate(2-) ⇌ (S)-2-amino-6-oxopimelate | intracellular | 3.5.99.- | - | -
2,3,4,5-Tetrahydrodipicolinate:NAD+ oxidoreductase | H(+) + NADH(2-) + (S)-2,3-dihydrodipicolinate ⇌ (S)-2,3,4,5-tetrahydrodipicolinate(2-) + NAD(+) | intracellular | 1.3.1.26 | HMPREF9137_0605 | -
N6-(L-1,3-Dicarboxypropyl)-L-lysine:NAD+ oxidoreductase (L-lysine-forming) | H2O + L-saccharopine + NAD(+) ⇌ H(+) + NADH(2-) + 2-oxoglutarate + L-lysinium(1+) | intracellular | 1.5.1.7 | MetaCyc_GHQS_1756_MONOMER | -
LL-2,6-diaminoheptanedioate:2-oxoglutarate aminotransferase | H(+) + H2O + (S)-2,3,4,5-tetrahydrodipicolinate(2-) + L-glutamate ⇌ 2-oxoglutarate + (2S,6S)-2,6-diaminopimelic acid dizwitterion | intracellular | 2.6.1.83 | MetaCyc_GHQS_1469_MONOMER | -
meso-2,6-diaminoheptanedioate carboxy-lyase (L-lysine-forming) | H(+) + meso-2,6-diaminopimelic acid dizwitterion ⇌ CO(2) + L-lysinium(1+) | intracellular | 4.1.1.20 | HMPREF9137_1033 or MetaCyc_GHQS_1033_MONOMER | -
L-aspartate-4-semialdehyde hydro-lyase [adding pyruvate and cyclizing; (2S,4S)-4-hydroxy-2,3,4,5-tetrahydrodipicolinate-forming] | pyruvate + L-aspartate 4-semialdehyde ⇌ H(+) + H2O + (4S)-4-hydroxy-2,3,4,5-tetrahydro-(2S)-dipicolinate | intracellular | 4.3.3.-, 4.3.3.7 | HMPREF9137_2332 or MetaCyc_GHQS_2329_MONOMER or MetaCyc_GHQS_2431_MONOMER | -
UDP-N-acetylmuramoyl-L-alanyl-D-glutamyl-meso-2,6-diaminoheptanedioate:D-alanyl-D-alanine ligase(ADP-forming) | H(+) + UDP-N-acetylmuramoyl-L-alanyl-D-glutamyl-6-carboxy-L-lysyl-D-alanyl-D-alanine + ADP + phosphate ⇌ UDP-N-acetylmuramoyl-L-alanyl-D-gamma-glutamyl-meso-2,6-diaminoheptanedioate(4-) + ATP + D-alanyl-D-alanine | intracellular | 6.3.2.10, 6.3.2.15 | HMPREF9137_0414 or MetaCyc_GHQS_414_MONOMER | -
UDP-N-acetylmuramoyl-L-alanyl-D-glutamate:(L)-meso-2,6-diaminoheptanedioate gamma-ligase (ADP-forming) | H(+) + UDP-N-acetylmuramoyl-L-alanyl-D-gamma-glutamyl-meso-2,6-diaminoheptanedioate(4-) + ADP + phosphate ⇌ ATP + meso-2,6-diaminopimelic acid dizwitterion + UDP-N-acetylmuramoyl-L-alanyl-D-glutamate(4-) | intracellular | 6.3.2.13 | HMPREF9137_0790 or MetaCyc_GHQS_790_MONOMER | -